Transport, Outer Membrane in Cellulosimicrobium cellulans JZ5
Subsystem of EMBL GEMs Cellulosimicrobium cellulans JZ5, a genome-scale metabolic model of Cellulosimicrobium cellulans JZ5. It holds 10 reactions and 2 genes.
The model file names no subsystems; reactions are grouped by the subsystem or pathway that their identifiers have in BiGG, VMH, KEGG or MetaCyc, so a group may be only a fragment of its pathway.

1. Arsenate transporter (extracellular to periplasm)
   Arsenate [extracellular space] <=> Arsenate [periplasm]
   Genes: WP_083260048.1

2. Fatty acid (dodecanoate) transport via facilitated irreversible diffusion (extracellular to periplasm)
   Dodecanoate (n-C12:0) [extracellular space] => Dodecanoate (n-C12:0) [periplasm]

3. Guanine transport via diffusion (extracellular to periplasm)
   Guanine [extracellular space] <=> Guanine [periplasm]
   Genes: WP_083260048.1

4. Hexadecanoate transport via facilitated irreversible diffusion (extracellular to periplasm)
   Hexadecanoate (n-C16:0) [extracellular space] => Hexadecanoate (n-C16:0) [periplasm]

5. 4-hydroxyphenylacetate transport via diffusion (extracellular to periplasm)
   4-Hydroxyphenylacetate [extracellular space] <=> 4-Hydroxyphenylacetate [periplasm]
   Genes: WP_069387991.1

6. Oxalate:Formate antiporter (extracellular to periplasm)
   Oxalate [extracellular space] <=> Oxalate [periplasm]
   Genes: WP_083260048.1

7. Protoheme transport irreversible out via diffusion (periplasm to extracellular)
   Protoheme [periplasm] => Protoheme [extracellular space]

8. Salmochelin S4 Fe III transport via ton system extracellular
   H+ [periplasm] + Salmochelin-S4-Fe-III [extracellular space] => H+ [cytosol] + Salmochelin-S4-Fe-III [periplasm]

9. Toluene  outer membrane porin transport
   Toluene [extracellular space] <=> Toluene [periplasm]
   Genes: WP_083260048.1

10. Tetradecenoate transport via facilitated irreversible diffusion (extracellular to periplasm)
   Tetradecenoate (n-C14:1) [extracellular space] => Tetradecenoate (n-C14:1) [periplasm]

Genes: WP_083260048.1, WP_069387991.1